Pathway: Biosynthesis of unsaturated fatty acids - Escherichia coli K-12 BW2952
KEGG pathway ebw01040
Organism: Escherichia coli K-12 BW2952 (Prokaryotes > Bacteria > Enterobacteria > Escherichia)
Genes are placed on KEGG's reference pathway by orthology. The organism may not use every step.
Class: Metabolism > Lipid metabolism

[Reactions]
* Palmitoyl-CoA => Hexadecanoic acid. Palmitoyl-CoA + H2O <=> CoA + Hexadecanoic acid (R01274, EC 3.1.2.2, 3.1.2.20, 3.1.2.-). Catalysed by acyl-CoA thioesterase I: tesA (BWG_0375); acyl-CoA thioesterase II: tesB (BWG_0334); acyl-CoA thioesterase: yciA (BWG_1082).
